1350 (emmaatlls/git_repository_emma): Channel-type facilitator
Organism: an organism or community that the file does not name
3 reactions and 6 genes.
The model file names no subsystems; reactions are grouped by the subsystem or pathway that their identifiers have in BiGG, VMH, KEGG or MetaCyc, so a group may be only a fragment of its pathway.

1. Potassium transport out via proton antiport
   H+ [extracellular space] + Potassium [cytosol] -> H+ [cytosol] + Potassium [extracellular space]
   Genes: PHODBB_02122 or PHODBB_02125 or PHODBB_02126 or PHODBB_02127

2. Nitrite transport, extracellular
   Nitrite [cytosol] <-> Nitrite [extracellular space]
   Genes: PHODBB_00484

3. Cation Diffusion Facilitator (Cdf) Tcdb:2.A.4.2.3
   Zinc [extracellular space] -> Zinc [cytosol]
   Genes: PHODBB_01464